90241.3 (emmamglass/ProbioticsAndWomensHealth): Folate biosynthesis
Organism: Lwoffella lincolnii
16 reactions and 14 genes.
The model file names no subsystems; reactions are grouped by the subsystem or pathway that their identifiers have in BiGG, VMH, KEGG or MetaCyc, so a group may be only a fragment of its pathway.
Identifiers like par:Psyc_0974 are KEGG genes, often of other species, which seem to stand in for this genome's matching genes.

- Chorismate + L-Glutamine <-> L-Glutamate + ADC in the cytosol. Aminodeoxychorismate Synthase (EC 2.6.1.85), encoded by par:Psyc_0974 or mos:AXE82_03660 or mos:AXE82_08925.
- Dihydropteroate + ATP + L-Glutamate -> ADP + Phosphate + H+ + Dihydrofolate in the cytosol. 7,8-dihydrofolate synthetase (EC 6.3.2.12, 6.3.2.17), encoded by pur:AOC03_03905.
- ADC -> Pyruvate + ABEE + H+ in the cytosol. Aminodeoxychorismate Lyase (EC 4.1.3.38), encoded by pali:A3K91_0182.
- ABEE + 2-Amino-4-hydroxy-6-hydroxymethyl-7-8-dihydropteridinediphosphate -> PPi + Dihydropteroate in the cytosol. (2-amino-4-hydroxy-7,8-dihydropteridin-6-yl)methyl-diphosphate:4-aminobenzoate 2-amino-4-hydroxydihydropteridine-6-methenyltransferase (EC 2.5.1.15), encoded by psya:AOT82_2370.
- ABEE + 6-hydroxymethyl dihydropterin <-> H2O + Dihydropteroate in the cytosol. 2-Amino-4-hydroxy-6-hydroxymethyl-7,8-dihydropteridine:4- (EC 2.5.1.15), encoded by psya:AOT82_2370.
- Dihydroneopterin <-> Glycolaldehyde + 6-hydroxymethyl dihydropterin in the cytosol. Dihydroneopterin Aldolase (EC 4.1.2.25), encoded by psyc:DABAL43B_1616.
- 6-hydroxymethyl dihydropterin + ATP <-> 2-Amino-4-hydroxy-6-hydroxymethyl-7-8-dihydropteridinediphosphate + AMP + 2 H+ in the cytosol. 2-amino-4-hydroxy-6-hydroxymethyldihydropteridine diphosphokinase (EC 2.7.6.3), encoded by mct:MCR_1835 or pso:PSYCG_06335.
- H2O + GTP -> Formamidopyrimidine nucleoside triphosphate + H+ in the cytosol. Gtp 8,9-Hydrolase (EC 3.5.4.16), encoded by prw:PsycPRwf_0955.
- H2O + Formamidopyrimidine nucleoside triphosphate <-> 2,5-Diaminopyrimidine nucleoside triphosphate + Formate + H+ in the cytosol. Formamidopyrimidine Nucleoside Triphosphate Amidohydrolase (EC 3.5.4.16), encoded by prw:PsycPRwf_0955.
- 2,5-Diaminopyrimidine nucleoside triphosphate <-> 2,5-Diamino-6-(5'-triphosphoryl-3',4'-trihydroxy-2'-oxopentyl)- amino-4-oxopyrimidine in the cytosol. 2,5-Diaminopyrimidine Nucleoside Triphosphate Mutase (EC 3.5.4.16), encoded by prw:PsycPRwf_0955.
- 2,5-Diamino-6-(5'-triphosphoryl-3',4'-trihydroxy-2'-oxopentyl)- amino-4-oxopyrimidine -> H2O + 7,8-Dihydroneopterin 3'-triphosphate in the cytosol. 2-Amino-4-Hydroxy-6-(Erythro-1,2,3-Trihydroxypropyl) Dihydropteridine Triphosphate Hydrolase (EC 3.5.4.16), encoded by prw:PsycPRwf_0955.
- 7,8-Dihydroneopterin 3'-triphosphate <-> Triphosphate + 6-Pyruvoyltetrahydropterin in the cytosol. 2-Amino-4-Hydroxy-6-(Erythro-1,2,3-Trihydroxypropyl) Dihydropteridine Triphosphate Lyase (EC 4.2.3.12), encoded by mos:AXE82_10315.
- H2O + 7,8-Dihydroneopterin 3'-triphosphate <-> 2-amino-4-oxo-3,4,5,6,7,8-hexahydropteridine-6-carboxylate + Acetaldehyde + H+ + Triphosphate in the cytosol. 7,8-Dihydroneopterin 3'-Triphosphate Acetaldehyde-Lyase (6-Carboxy-5,6,7,8-Tetrahydropterin And Triphosphate-Forming) (EC 4.1.2.50), encoded by mos:AXE82_10315.
- H2O + 7,8-Dihydroneopterin 3'-triphosphate -> Dihydroneopterin phosphate + PPi + H+ in the cytosol. Dihydroneopterin triphosphate pyrophosphatase (EC 3.6.1.-, 3.6.1.67), encoded by aact:ACT75_09445.
- H2O + GTP -> 8-amino-2,12,12-trihydroxy-4,4a,5a,6,9,10,11,11a,12,12a-decahydro-[1,3,2]dioxaphosphinino[4',5':5,6]pyrano[3,2-g]pteridine 2-oxide + PPi + H+ in the cytosol. Molybdenum Cofactor Biosynthesis Protein 1 (EC 4.1.99.18), encoded by mos:AXE82_06590.
- 2-amino-4-oxo-4,7-dihydro-3H-pyrrolo[2,3-d]pyrimidine-5-carboxylate + ATP + NH3 -> 7-Cyano-7-deazaguanine + H2O + ADP + Phosphate + H+ in the cytosol. 7-carboxy-7-carbaguanine:ammonia ligase (ADP-forming) (EC 6.3.4.20), encoded by psya:AOT82_843.